Lactobacillus reuteri DSM 20016 (Tjmoutinho/Lactobacillus): Terpenoid backbone biosynthesis
Organism: Limosilactobacillus reuteri subsp. reuteri JCM 1112 = DSM 20016
9 reactions and 9 genes.
The model file names no subsystems; reactions are grouped by the subsystem or pathway that their identifiers have in BiGG, VMH, KEGG or MetaCyc, so a group may be only a fragment of its pathway.

- ATP + Mevalonic acid ⇌ ADP + H+ + 5-phosphomevalonate in the cytosol. ATP:(R)-mevalonate 5-phosphotransferase (EC 2.7.1.36), encoded by 557436_._4_._peg_._924 or (557436_._4_._peg_._916 or 557436_._4_._peg_._917).
- ATP + H+ + 5-phosphomevalonate ⇌ ADP + 5-diphosphomevalonate in the cytosol. ATP:(R)-5-phosphomevalonate phosphotransferase (EC 2.7.4.2), encoded by 557436_._4_._peg_._922.
- ATP + 5-diphosphomevalonate → ADP + Phosphate + CO2 + Isopentenyldiphosphate in the cytosol. ATP:(R)-5-diphosphomevalonate carboxy-lyase (adding ATP; isopentenyl-diphosphate-forming) (EC 4.1.1.33), encoded by 557436_._4_._peg_._923.
- Isopentenyldiphosphate ⇌ DMAPP in the cytosol. Isopentenyl-diphosphate delta3-delta2-isomerase (EC 5.3.3.2), encoded by 557436_._4_._peg_._921.
- Isopentenyldiphosphate + DMAPP → PPi + H+ + Geranyldiphosphate in the cytosol. Dimethylallyl-diphosphate:isopentenyl-diphosphate (EC 2.5.1.1), encoded by 557436_._4_._peg_._1192.
- Isopentenyldiphosphate + Geranyldiphosphate → PPi + H+ + Farnesyldiphosphate in the cytosol. Geranyl-diphosphate:isopentenyl-diphosphate geranyltrans-transferase (EC 2.5.1.10), encoded by 557436_._4_._peg_._1192 or 557436_._4_._peg_._1192.
- 8 Isopentenyldiphosphate + Farnesyldiphosphate ⇌ 8 PPi + 8 H+ + Bactoprenyl diphosphate in the cytosol. Undecaprenyl diphosphate synthase (EC 2.5.1.31), encoded by 557436_._4_._peg_._701.
- 3 Isopentenyldiphosphate + Farnesyldiphosphate → 3 PPi + 3 H+ + all-trans-Hexaprenyl diphosphate in the cytosol. (2E,6E)-farnesyl-diphosphate:isopentenyl-diphosphate farnesyltranstransferase (adding 3 isopentenyl units) (EC 2.5.1.83), no gene assigned.
- 2 NAD + CoA + Mevalonic acid ⇌ 2 NADH + 2 H+ + HMG-CoA in the cytosol. (R)-Mevalonate:NAD+ oxidoreductase (CoA-acetylating) (EC 1.1.1.88), encoded by 557436_._4_._peg_._214.

Genes: 557436_._4_._peg_._921, 557436_._4_._peg_._923, 557436_._4_._peg_._924, 557436_._4_._peg_._916, 557436_._4_._peg_._917, 557436_._4_._peg_._214, 557436_._4_._peg_._1192, 557436_._4_._peg_._922, 557436_._4_._peg_._701